iJN746 (federatedcloud/DouglasMetabolicModels): Pentose Phosphate Pathway
Organism: Pseudomonas putida KT2440
7 reactions and 6 genes.

- D Glucose 6 phosphate <=> beta D glucose 6 phosphate in the cytosol. Glucose 6 phosphate isomerase (EC 5.3.1.9), encoded by PP_1808.
- 6 Phospho D gluconate + NADP+ => CO2 + Nicotinamide adenine dinucleotide phosphate reduced + D Ribulose 5 phosphate in the cytosol. phosphogluconate dehydrogenase (EC 1.1.1.44), encoded by PP_4043.
- D Ribulose 5 phosphate <=> D Xylulose 5 phosphate in the cytosol. ribulose 5 phosphate 3 epimerase (EC 5.1.3.1), encoded by PP_0415.
- alpha D Ribose 5 phosphate + D Xylulose 5 phosphate <=> Glyceraldehyde 3 phosphate + Sedoheptulose 7 phosphate in the cytosol. transketolase (EC 2.2.1.1), encoded by PP_4965.
- Glyceraldehyde 3 phosphate + Sedoheptulose 7 phosphate <=> D Erythrose 4 phosphate + D Fructose 6 phosphate in the cytosol. transaldolase (EC 2.2.1.2), encoded by PP_2168.
- D Erythrose 4 phosphate + D Xylulose 5 phosphate <=> D Fructose 6 phosphate + Glyceraldehyde 3 phosphate in the cytosol. transketolase (EC 2.2.1.1), encoded by PP_4965.
- alpha D Ribose 5 phosphate <=> D Ribulose 5 phosphate in the cytosol. ribose 5 phosphate isomerase (EC 5.3.1.6), encoded by PP_5150.

Genes: PP_1808, PP_4043, PP_0415, PP_5150, PP_2168, PP_4965